One subsystem of AGORA2 Lachnospiraceae bacterium sp 5 1 63FAA, a genome-scale metabolic model of Lachnospiraceae bacterium sp 5 1 63FAA, version 2.01: 3 reactions and 3 genes.
Reactions are grouped by the subsystem they have in other AGORA2 strains.

reaction | equation | compartment | EC | gene rule | PMID
Aminobutyraldehyde Dehydrogenase | 4-Aminobutanal + Water + Nicotinamide adenine dinucleotide -> 4-Aminobutanoate + 2 proton + Nicotinamide adenine dinucleotide - reduced | cytoplasm | 1.2.1.-, 1.2.1.19, 1.2.1.3 | 658089.3.peg.1133 or 658089.3.peg.1460 | -
4-Aminobutyraldehyde:nad[c]+ oxidoreductase | 4-Aminobutanal + Water + Nicotinamide adenine dinucleotide phosphate <-> 4-Aminobutanoate + 2 proton + Nicotinamide adenine dinucleotide phosphate - reduced | cytoplasm | 1.2.1.3 | 658089.3.peg.1133 or 658089.3.peg.1460 | -
Aspartate 1-Decarboxylase | L-aspartate + proton -> beta-alanine + Carbon dioxide | cytoplasm | 4.1.1.11, 4.1.1.15 | 658089.3.2524.peg | -

Subsystem: Beta-alanine metabolism